# Propanoate metabolism - Flavobacterium sp. CLA17
KEGG pathway flav00640
Organism: Flavobacterium sp. CLA17 (Prokaryotes > Bacteria > Bacteroidota > Flavobacterium)
The steps and any description are KEGG's general ones. This genome's genes are matched to them by orthology.
Only part of this genome's gene assignments is listed here.
Class: Metabolism > Carbohydrate metabolism

Reactions
- (S)-Methylmalonyl-CoA <=> (R)-Methylmalonyl-CoA. (R)-Methylmalonyl-CoA <=> (S)-Methylmalonyl-CoA (R02765, EC 5.1.99.1). Catalysed by methylmalonyl-CoA/ethylmalonyl-CoA epimerase: mce (HAV12_002470).
- (2S,3R)-3-Hydroxybutane-1,2,3-tricarboxylate <=> Succinate. (2S,3R)-3-Hydroxybutane-1,2,3-tricarboxylate <=> Pyruvate + Succinate (R00409, EC 4.1.3.30). Catalysed by isocitrate/methylisocitrate lyase: aceA (HAV12_020200).
- Propanoyl-CoA <=> Propionyladenylate. Propionyladenylate + CoA <=> AMP + Propanoyl-CoA (R00926, EC 6.2.1.1). Catalysed by acetyl-CoA synthetase: acs (HAV12_012235).
- Propionyladenylate <=> Propanoate. ATP + Propanoate <=> Diphosphate + Propionyladenylate (R01354, EC 6.2.1.1). Catalysed by acetyl-CoA synthetase: acs.
- Propanoyl phosphate <=> Propanoyl-CoA. Propanoyl-CoA + Orthophosphate <=> Propanoyl phosphate + CoA (R00921, EC 2.3.1.8). Catalysed by phosphate acetyltransferase: pta (HAV12_015765).
- Enzyme N6-(dihydrolipoyl)lysine => Enzyme N6-(lipoyl)lysine. Enzyme N6-(dihydrolipoyl)lysine + NAD+ <=> Enzyme N6-(lipoyl)lysine + NADH + H+ (R07618, EC 1.8.1.4). Catalysed by dihydrolipoyl dehydrogenase: lpdA (HAV12_007435), lpdA (HAV12_018115).
- Acetyl-CoA => Malonyl-CoA. ATP + Acetyl-CoA + HCO3- <=> ADP + Orthophosphate + Malonyl-CoA (R00742, EC 6.4.1.2). Catalysed by acetyl-CoA carboxylase, biotin carboxylase subunit: accC (HAV12_002515); acetyl-CoA carboxylase carboxyl transferase subunit beta: accD (HAV12_021630); acetyl-CoA carboxylase biotin carboxyl carrier protein: accB (HAV12_002510).
- Succinate <=> Succinyl-CoA. ATP + Succinate + CoA <=> ADP + Orthophosphate + Succinyl-CoA (R00405, EC 6.2.1.5). Catalysed by succinyl-CoA synthetase alpha subunit: sucD (HAV12_012440); succinyl-CoA synthetase beta subunit: sucC (HAV12_017955).
- Methylglyoxal => Hydroxyacetone. Methylglyoxal + NADPH + H+ <=> Hydroxyacetone + NADP+ (R02528, EC 1.1.1.-). Catalysed by NADP-dependent alcohol dehydrogenase: HAV12_002010.
